One subsystem of Lactobacillus plantarum strain K36 (Tjmoutinho/Lactobacillus), a genome-scale metabolic model of Lactiplantibacillus plantarum: 3 reactions and 5 genes.
The model file names no subsystems; reactions are grouped by the subsystem or pathway that their identifiers have in BiGG, VMH, KEGG or MetaCyc, so a group may be only a fragment of its pathway.

- ATP + Acetate <-> ADP + Acetylphosphate in the cytosol. ATP:acetate phosphotransferase (EC 2.7.2.1, 2.7.2.15), encoded by 1590_._350_._peg_._2061 or 1590_._350_._peg_._258 or 1590_._350_._peg_._338.
- Phosphate + Acetyl-CoA <-> CoA + Acetylphosphate in the cytosol. acetyl-CoA:phosphate acetyltransferase (EC 2.3.1.8), encoded by 1590_._350_._peg_._794.
- L-Arginine + Taurine <-> Ornithine + Taurocyamine in the cytosol. L-arginine:taurine amidinotransferase (EC 2.1.4.1), encoded by 1590_._350_._peg_._2920.

Subsystem: Taurine and hypotaurine metabolism